L-alanine biosynthesis I in an organism or community that the file does not name
Subsystem of BO (cumbof/muODE), a genome-scale metabolic model of an organism or community that the file does not name. It holds 4 reactions and 3 genes.

1. L-Leucine:2-oxoglutarate aminotransferase, EC 2.6.1.42
   2-Oxoglutarate + L-Leucine <-> L-Glutamate + 4MOP  (cytosol)
   Genes: CP012938_1_1104 or CP012938_1_3938

2. L-Valine:2-oxoglutarate aminotransferase, EC 2.6.1.42
   2-Oxoglutarate + L-Valine <-> L-Glutamate + 3-Methyl-2-oxobutanoate  (cytosol)
   Genes: CP012938_1_1104 or CP012938_1_3938

3. L-Isoleucine:2-oxoglutarate aminotransferase, EC 2.6.1.42
   2-Oxoglutarate + L-Isoleucine <-> L-Glutamate + 3MOP  (cytosol)
   Genes: CP012938_1_1104 or CP012938_1_3938

4. L-Valine:pyruvate aminotransferase, EC 2.6.1.66
   Pyruvate + L-Valine <-> L-Alanine + 3-Methyl-2-oxobutanoate  (cytosol)
   Genes: CP012938_1_3763